AGORA2 Clostridium clostridioforme 90A8: Glutathione metabolism
Organism: Clostridium clostridioforme 90A8
7 reactions and 12 genes.

- L-cysteinylglycine + H2O → L-cysteine + Glycine in the cytosol. Alanyl Aminopeptidase (Cys-Gly) (EC 3.4.11.1, 3.4.11.2, 3.4.11.23, 3.4.13.-, 3.4.13.18), encoded by (HMPREF1090_RS13680 or WP_002587387.1) or HMPREF1090_RS27540 or HMPREF1090_RS12800.
- N1,N8-Bis(glutathionyl)spermidine + Hydroperoxide ⇌ H2O + ROH + Trypanothione disulfide in the cytosol. trypanothione:hydroperoxide oxidoreductase, encoded by WP_002588098.1 or WP_002594486.1 or WP_002593611.1.
- gamma-L-Glutamyl-L-cysteine → 5-oxoprolinate + L-cysteine in the cytosol. (5-L-Glutamyl)-L-Amino-Acid 5-Glutamyltransferase (Cyclizing) (EC 2.3.2.4), encoded by WP_044944792.1.
- 5-oxoprolinate + ATP + 2 H2O → ADP + L-glutamate + H+ + phosphate in the cytosol. 5-Oxoproline Amidohydrolase (ATP-Hydrolysing) (Ir) (EC 3.5.2.9), encoded by WP_002593245.1.
- L-cysteinylglycine + L-glutamate → Reduced glutathione + H2O in the cytosol. Gamma-glutamyltransferase (EC 2.3.2.2), no gene assigned.
- CoA + Reduced glutathione + NADP+ ⇌ CoA-glutathione + NADPH in the cytosol. glutathione:NADP+ oxidoreductase (CoA-acylating), encoded by HMPREF1090_RS03715 or HMPREF1090_RS15015.
- 2 Reduced glutathione + NADP+ ⇌ Oxidized glutathione + H+ + NADPH in the cytosol. glutathione disulfide reductase (EC 1.8.1.7), encoded by WP_038292374.1.

Genes: HMPREF1090_RS13680, WP_002587387.1, HMPREF1090_RS27540, HMPREF1090_RS12800, HMPREF1090_RS03715, HMPREF1090_RS15015, WP_038292374.1, WP_002593245.1, WP_002588098.1, WP_002594486.1, WP_002593611.1, WP_044944792.1